Organism: Homo sapiens
Category: Metabolic

Description
A triglyceride (TG, triacylglycerol, TAG, or triacylglyceride) is an ester derived from glycerol and three fatty acids. Triglycerides are the main constituents of body fat in humans and other animals, as well as vegetable fat. They are also present in the blood to enable the bidirectional transference of adipose fat and blood glucose from the liver, and are a major component of human skin oils. (Wikipedia) De novo biosynthesis of triglycerides is also known as the phosphatidic acid pathway, and it is mainly associated with the liver and adipose tissue. All membrane-localized enzymes are coloured dark green in the image. First, dihydroxyacetone phosphate (or glycerone phosphate) from glycolysis is used by the cytosolic enzyme glycerol-3-phosphate dehydrogenase [NAD(+)] to synthesize sn-glycerol 3-phosphate. Second, the mitochondrial outer membrane enzyme glycerol-3-phosphate acyltransferase esterifies an acyl-group to the sn-1 position of sn-glycerol 3-phosphate to form 1-acyl-sn-glycerol 3-phosphate (lysophosphatidic acid or LPA). The next three steps are localized to the endoplasmic reticulum membrane. The enzyme 1-acyl-sn-glycerol-3-phosphate acyltransferase converts LPA into phosphatidic acid (1,2-diacyl-sn-glycerol 3-phosphate) by esterifying an acyl-group to the sn-2 position of the glycerol backbone. Next, magnesium-dependent phosphatidate phosphatase catalyzes the conversion of phosphatidic acid into diacylglycerol. Last, the enzyme diacylglycerol O-acyltransferase synthesizes triacylglycerol from diacylglycerol and a fatty acyl-CoA.

Proteins
Glycerol-3-phosphate acyltransferase 1, mitochondrial (GPAM, Q9HCL2); Glycerol-3-phosphate dehydrogenase [NAD(+)], cytoplasmic (GPD1, P21695); 1-acyl-sn-glycerol-3-phosphate acyltransferase alpha (AGPAT1, Q99943); Diacylglycerol O-acyltransferase 1 (DGAT1, O75907); Phosphatidate phosphatase LPIN1 (LPIN1, Q14693)

Metabolites
Anteisoheneicosanoyl-CoA; Coenzyme A; DG(a-21:0/i-16:0/0:0); Dihydroxyacetone phosphate; Glycerol 3-phosphate; Hydrogen Ion; Isohexadecanoyl-CoA; Isotetracosanoyl-CoA; LPA(a-21:0/0:0); NAD; NADH; PA(a-21:0/i-16:0); Phosphate; TG(a-21:0/i-16:0/i-24:0); Water

Steps
1. NADH + Dihydroxyacetone phosphate + Hydrogen Ion => NAD + Glycerol 3-phosphate; catalyst: Glycerol-3-phosphate dehydrogenase [NAD(+)], cytoplasmic (GPD1)
2. Anteisoheneicosanoyl-CoA + Glycerol 3-phosphate => Coenzyme A + LPA(a-21:0/0:0); catalyst: Glycerol-3-phosphate acyltransferase 1, mitochondrial (GPAM)
3. Isohexadecanoyl-CoA + LPA(a-21:0/0:0) => Coenzyme A + PA(a-21:0/i-16:0); catalyst: 1-acyl-sn-glycerol-3-phosphate acyltransferase alpha (AGPAT1)
4. Water + PA(a-21:0/i-16:0) => DG(a-21:0/i-16:0/0:0) + Phosphate; catalyst: Phosphatidate phosphatase LPIN1 (LPIN1)
5. Isotetracosanoyl-CoA + DG(a-21:0/i-16:0/0:0) => Coenzyme A + TG(a-21:0/i-16:0/i-24:0); catalyst: Diacylglycerol O-acyltransferase 1 (DGAT1)

Linked pathways
Glycolysis via Dihydroxyacetone phosphate

References
PMID 18238778, PMID 21873652, PMID 16214399, PMID 8944226, PMID 24549054, PMID 7772607, PMID 14702039, PMID 17974005

Pathway: De Novo Triacylglycerol Biosynthesis TG(a-21:0/i-16:0/i-24:0) (SMP0038531, PW039435)